One subsystem of SRR9275130.asm1 (Gibbons-Lab/2021_microbiome_course_data), a genome-scale metabolic model of an organism or community that the file does not name: 15 reactions and 17 genes.
The model file names no subsystems; reactions are grouped by the subsystem or pathway that their identifiers have in BiGG, VMH, KEGG or MetaCyc, so a group may be only a fragment of its pathway.

1. Glucose 6-phosphate dehydrogenase, EC 1.1.1.363, 1.1.1.49
   D-Glucose 6-phosphate + NADP+ ⇌ 6-phospho-D-glucono-1,5-lactone + H+ + NADPH  (cytosol)
   Genes: k141_202_51

2. 6-phosphogluconolactonase, EC 3.1.1.31
   6-phospho-D-glucono-1,5-lactone + H2O → 6-Phospho-D-gluconate + H+  (cytosol)
   Genes: k141_199_17 or k141_202_51 or k141_202_52 or k141_262_6

3. 6-phosphogluconate dehydratase, EC 4.2.1.12
   6-Phospho-D-gluconate → 2-Dehydro-3-deoxy-D-gluconate 6-phosphate + H2O  (cytosol)
   Genes: k141_318_44

4. 2-dehydro-3-deoxy-phosphogluconate aldolase, EC 4.1.2.14, 4.1.2.55
   2-Dehydro-3-deoxy-D-gluconate 6-phosphate → Glyceraldehyde 3-phosphate + Pyruvate  (cytosol)

5. Transaldolase, EC 2.2.1.2
   Glyceraldehyde 3-phosphate + Sedoheptulose 7-phosphate ⇌ D-Erythrose 4-phosphate + D-Fructose 6-phosphate  (cytosol)
   Genes: k141_249_22

6. Sedoheptulose 1,7-bisphosphate D-glyceraldehyde-3-phosphate-lyase, EC 4.1.2.13
   Sedoheptulose 1,7-bisphosphate ⇌ Dihydroxyacetone phosphate + D-Erythrose 4-phosphate  (cytosol)
   Genes: k141_151_18

7. Transketolase, EC 2.2.1.1
   D-Erythrose 4-phosphate + D-Xylulose 5-phosphate ⇌ D-Fructose 6-phosphate + Glyceraldehyde 3-phosphate  (cytosol)
   Genes: k141_299_24 or k141_299_25 or k141_46_74 or (k141_299_24 and k141_299_25)

8. Transketolase, EC 2.2.1.1
   Alpha-D-Ribose 5-phosphate + D-Xylulose 5-phosphate ⇌ Glyceraldehyde 3-phosphate + Sedoheptulose 7-phosphate  (cytosol)
   Genes: k141_299_24 or k141_299_25 or k141_46_74 or (k141_299_24 and k141_299_25)

9. Phosphofructokinase (s7p), EC 2.7.1.11
   ATP + Sedoheptulose 7-phosphate → ADP + H+ + Sedoheptulose 1,7-bisphosphate  (cytosol)
   Genes: k141_34_94 or k141_57_15

10. Sedoheptulose-bisphosphatase, EC 3.1.3.11, 3.1.3.37
   H2O + Sedoheptulose 1,7-bisphosphate → Phosphate + Sedoheptulose 7-phosphate  (cytosol)
   Genes: k141_297_10

11. Phosphogluconate dehydrogenase, EC 1.1.1.351, 1.1.1.44
   6-Phospho-D-gluconate + NADP+ → CO2 + NADPH + D-Ribulose 5-phosphate  (cytosol)
   Genes: k141_202_50

12. Ribulose 5-phosphate 3-epimerase, EC 5.1.3.1
   D-Ribulose 5-phosphate ⇌ D-Xylulose 5-phosphate  (cytosol)
   Genes: k141_176_6

13. Ribose-5-phosphate isomerase, EC 5.3.1.6
   Alpha-D-Ribose 5-phosphate ⇌ D-Ribulose 5-phosphate  (cytosol)
   Genes: k141_46_73

14. Glucose 6 phosphate isomerase, EC 5.1.3.15, 5.3.1.9
   D-Glucose 6-phosphate ⇌ Beta D glucose 6 phosphate  (cytosol)
   Genes: k141_199_6

15. Beta-D-Glucose-6-phosphate NADP+ 1-oxoreductase, EC 1.1.1.363, 1.1.1.49
   Beta D glucose 6 phosphate + NADP+ → 6-phospho-D-glucono-1,5-lactone + H+ + NADPH  (cytosol)
   Genes: k141_202_51

Subsystem: Pentose phosphate pathway